One subsystem of AGORA2 Mycobacterium abscessus M139, a genome-scale metabolic model of Mycobacterium abscessus M139, version 2.01: 51 reactions and 35 genes.
Reactions are grouped by the subsystem they have in other AGORA2 strains.

1. Adenylate Kinase, EC 2.7.4.3
   AMP + ATP <=> 2 ADP  (cytoplasm)
   Genes: 1175632.3.562_17.peg

2. adenylate kinase (Inorganic triphosphate), EC 2.7.4.3
   AMP + triphosphate(5-) <=> ADP + Diphosphate  (cytoplasm)
   Genes: Y1C_RS0102820

3. Adentylate Kinase (GTP), EC 2.7.4.10, 2.7.4.4
   AMP + GTP <=> ADP + GDP  (cytoplasm)
   Genes: 1175632.3.562_17.peg

4. Adenylate Cyclase, EC 4.6.1.1
   ATP => 3,5-cyclic AMP(1-) + Diphosphate  (cytoplasm)
   Genes: Y1C_RS0117960 or Y1C_RS0113890 or Y1C_RS0116715 or Y1C_RS0111355 or Y1C_RS0116715 or Y1C_RS0111355 or Y1C_RS0113890 or Y1C_RS0117960

5. Adenosine Kinase, EC 2.7.1.20, 2.7.1.74
   Adenosine + ATP => ADP + AMP + proton  (cytoplasm)
   Genes: Y1C_RS0109195

6. ADPribose Diphosphatase, EC 3.6.1.13
   ADPribose + Water => AMP + 2 proton + alpha-D-Ribose 5-phosphate  (cytoplasm)
   Genes: Y1C_RS0106915

7. Adenylosuccinate Synthase, EC 6.3.4.4
   L-aspartate + GTP + IMP => N6-(1,2-Dicarboxyethyl)-AMP + GDP + 2 proton + hydrogenphosphate  (cytoplasm)
   Genes: 1175632.3.4219.peg

8. 3, 5-Bisphosphate Nucleotidase, EC 3.1.3.7, 3.1.3.97
   Water + adenosine 3,5-bismonophosphate(4-) => AMP + hydrogenphosphate  (cytoplasm)

9. Cytidylate Kinase (CMP), EC 2.7.4.14, 2.7.4.25
   ATP + CMP <=> ADP + CDP  (cytoplasm)
   Genes: Y1C_RS0106885

10. adenylate kinase (CTP)
   AMP + CTP <=> ADP + CDP  (cytoplasm)
   Genes: 1175632.3.562_17.peg

11. Nucleoside-Diphosphate Kinase (ATP:CDP), EC 2.7.4.6
   ATP + CDP <=> ADP + CTP  (cytoplasm)
   Genes: Y1C_RS0110495

12. Ribonucleoside-Diphosphate Reductase (CDP), EC 1.17.4.1
   CDP + Reduced thioredoxin => dCDP + Water + Oxidized thioredoxin  (cytoplasm)
   Genes: Y1C_RS0100955 and Y1C_RS0101005 and Y1C_RS0101010

13. adenylate kinase (dCTP)
   AMP + dCTP <=> ADP + dCDP  (cytoplasm)
   Genes: 1175632.3.562_17.peg

14. Cytidylate Kinase (dCMP), EC 2.7.4.13, 2.7.4.14, 2.7.4.25
   ATP + dCMP <=> ADP + dCDP  (cytoplasm)
   Genes: Y1C_RS0106885

15. Nucleoside-Diphosphate Kinase (ATP:dCDP), EC 2.7.4.6
   ATP + dCDP <=> ADP + dCTP  (cytoplasm)
   Genes: Y1C_RS0110495

16. Deoxyadenosine Deaminase, EC 3.5.4.4
   2-deoxyadenosine + Water + proton => Deoxyinosine + Ammonium  (cytoplasm)
   Genes: Y1C_RS0102265

17. Deoxyguanylate Kinase (dGMP:ATP), EC 2.7.4.12, 2.7.4.13, 2.7.4.8
   ATP + dGMP <=> ADP + dGDP  (cytoplasm)
   Genes: Y1C_RS0104510

18. adenylate kinase (dGTP)
   AMP + dGTP <=> ADP + dGDP  (cytoplasm)
   Genes: 1175632.3.562_17.peg

19. Nucleoside-Diphosphate Kinase (ATP:dGDP), EC 2.7.4.6
   ATP + dGDP <=> ADP + dGTP  (cytoplasm)
   Genes: Y1C_RS0110495

20. Deoxyuridine Phosphorylase, EC 2.4.2.1, 2.4.2.2, 2.4.2.3, 2.4.2.4
   Deoxyuridine + hydrogenphosphate <=> 2-Deoxy-D-ribose 1-phosphate + uracil  (cytoplasm)
   Genes: Y1C_RS0102215

21. Guanosine ribohydrolase, EC 3.2.2.1
   Guanosine + Water => Guanine + D-ribose  (cytoplasm)
   Genes: Y1C_RS0102455

22. IMP Dehydrogenase, EC 1.1.1.205
   Water + IMP + Nicotinamide adenine dinucleotide => proton + Nicotinamide adenine dinucleotide - reduced + Xanthosine 5-phosphate  (cytoplasm)
   Genes: 1175632.3.496_19.peg

23. GMP Synthase, EC 6.3.5.2
   ATP + L-glutamine + Water + Xanthosine 5-phosphate => AMP + L-glutamate + GMP + 2 proton + Diphosphate  (cytoplasm)
   Genes: 1175632.3.1350_17.peg or 1175632.3.498_17.peg or 1175632.3.499_17.peg

24. Guanylate Kinase (GMP:ATP), EC 2.7.4.8
   ATP + GMP <=> ADP + GDP  (cytoplasm)
   Genes: Y1C_RS0104510

25. guanylate kinase (GMPdATP), EC 2.7.4.8
   dATP + GMP <=> dADP + GDP  (cytoplasm)
   Genes: Y1C_RS0104510

26. adenylate kinase (dATP)
   AMP + dATP <=> ADP + dADP  (cytoplasm)
   Genes: 1175632.3.562_17.peg

27. Nucleoside-Diphosphate Kinase (ATP:dADP), EC 2.7.4.6
   ATP + dADP <=> ADP + dATP  (cytoplasm)
   Genes: Y1C_RS0110495

28. ATP:AMP Phosphotransferase Ec:2.7.4.11
   ATP + dAMP(2-) <=> ADP + dADP  (cytoplasm)
   Genes: Y1C_RS0102820

29. Inosine hydrolase, EC 3.2.2.8
   Water + Inosine => Hypoxanthine + D-ribose  (cytoplasm)
   Genes: Y1C_RS0102455

30. hypoxanthine dehydrogenase, EC 1.17.1.4
   Water + Hypoxanthine + Nicotinamide adenine dinucleotide => proton + Nicotinamide adenine dinucleotide - reduced + Xanthine  (cytoplasm)
   Genes: Y1C_RS0114105 or Y1C_RS0114110 or Y1C_RS0114105

31. Purine-Nucleoside Phosphorylase (Xanthosine), EC 2.4.2.-, 2.4.2.1
   hydrogenphosphate + xanthosine <=> alpha-D-Ribose 1-phosphate + Xanthine  (cytoplasm)
   Genes: Y1C_RS0102215

32. Purine-Nucleoside Phosphorylase (Adenosine), EC 2.4.2.1
   Adenosine + hydrogenphosphate <=> Adenine + alpha-D-Ribose 1-phosphate  (cytoplasm)
   Genes: Y1C_RS0102215

33. Nucleoside-Diphosphate Kinase (ATP:GDP), EC 2.7.4.6
   ATP + GDP <=> ADP + GTP  (cytoplasm)
   Genes: Y1C_RS0110495

34. Nucleoside-Diphosphate Kinase (ATP:UDP), EC 2.7.4.6
   ATP + UDP <=> ADP + UTP  (cytoplasm)
   Genes: 1175632.3.2111_16.peg

35. CTP Synthase (NH3), EC 6.3.4.2
   ATP + Ammonium + UTP => ADP + CTP + 2 proton + hydrogenphosphate  (cytoplasm)
   Genes: Y1C_RS0106920

36. Uridine triphosphate:AMP phosphotransferase, EC 2.7.4.10
   AMP + UTP <=> ADP + UDP  (cytoplasm)
   Genes: 1175632.3.562_17.peg

37. Ribonucleoside-Diphosphate Reductase (ADP), EC 1.17.4.1
   ADP + Reduced thioredoxin => dADP + Water + Oxidized thioredoxin  (cytoplasm)
   Genes: Y1C_RS0100955 and Y1C_RS0101005 and Y1C_RS0101010

38. Ribonucleoside-Diphosphate Reductase (GDP), EC 1.17.4.1
   GDP + Reduced thioredoxin => dGDP + Water + Oxidized thioredoxin  (cytoplasm)
   Genes: Y1C_RS0101010 and Y1C_RS0101005 and Y1C_RS0100955

39. Ribonucleoside-Diphosphate Reductase (UDP), EC 1.17.4.1
   Reduced thioredoxin + UDP => dUDP + Water + Oxidized thioredoxin  (cytoplasm)
   Genes: Y1C_RS0100955 and Y1C_RS0101010 and Y1C_RS0101005

40. adenylate kinase (dUTP)
   AMP + dUTP <=> ADP + dUDP  (cytoplasm)
   Genes: 1175632.3.562_17.peg

41. Nucleoside-Diphosphate Kinase (ATP:dUDP), EC 2.7.4.6
   ATP + dUDP <=> ADP + dUTP  (cytoplasm)
   Genes: Y1C_RS0110495

42. Sulfate Adenylyltransferase, EC 2.7.7.4
   ATP + proton + sulfate => 5-adenylyl sulfate(2-) + Diphosphate  (cytoplasm)
   Genes: 1175632.3.2059_10.peg or 1175632.3.2060_9.peg or 1175632.3.2193_10.peg or 1175632.3.2194_9.peg or 1175632.3.4300_9.peg or 1175632.3.4301_10.peg

43. Adenylyl-Sulfate Kinase, EC 2.7.1.25
   5-adenylyl sulfate(2-) + ATP => ADP + proton + Phosphoadenosine phosphosulfate  (cytoplasm)
   Genes: 1175632.3.2194_9.peg or 1175632.3.4300_9.peg

44. Thymidylate Synthase, EC 2.1.1.45
   dUMP + 5,10-Methylenetetrahydrofolate => 7,8-Dihydrofolate + dTMP  (cytoplasm)
   Genes: 1175632.3.3045_20.peg

45. DTMP Kinase, EC 2.7.4.12, 2.7.4.13, 2.7.4.9
   ATP + dTMP => ADP + dTDP  (cytoplasm)
   Genes: Y1C_RS0101850

46. adenylate kinase (dTTP)
   AMP + dTTP <=> ADP + dTDP  (cytoplasm)
   Genes: 1175632.3.562_17.peg

47. Nucleoside-Diphosphate Kinase (ATP:dTDP), EC 2.7.4.6
   ATP + dTDP <=> ADP + dTTP  (cytoplasm)
   Genes: Y1C_RS0110495

48. uridylate kinase (UMP), EC 2.7.4.22
   ATP + UMP => ADP + UDP  (cytoplasm)
   Genes: 1175632.3.3145_15.peg

49. Xanthosine hydrolase, EC 3.2.2.8
   Water + xanthosine => D-ribose + Xanthine  (cytoplasm)
   Genes: Y1C_RS0102455

50. ITPcytidine 5-phosphotransferase, EC 2.7.4.14
   Cytidine + ITP(3-) => CMP + proton + IDP(3-)  (cytoplasm)
   Genes: Y1C_RS0106885

51. Nucleoside-Diphosphate Kinase (ATP:IDP), EC 2.7.4.6
   ATP + IDP(3-) <=> ADP + ITP(3-)  (cytoplasm)
   Genes: Y1C_RS0110495

Subsystem: Nucleotide interconversion